Phenylalanine metabolism in Paenibacillus odorifer
Subsystem of KBase model GCF_000758725.1, a genome-scale metabolic model of Paenibacillus odorifer. It holds 5 reactions and 5 genes.
The model file names no subsystems; reactions are grouped by the subsystem or pathway that their identifiers have in BiGG, VMH, KEGG or MetaCyc, so a group may be only a fragment of its pathway.

1. 2-phenylacetamide amidohydrolase, EC 3.5.1.4
   H2O + H+ + 2-Phenylacetamide <=> NH3 + PACT  (cytosol)
   Genes: PODO_RS02700

2. acetaldehyde:NAD+ oxidoreductase (CoA-acetylating), EC 1.2.1.10
   NAD + CoA + Acetaldehyde <=> NADH + Acetyl-CoA + H+  (cytosol)
   Genes: adhE

3. (S)-3-hydroxyacyl-CoA:NAD+ oxidoreductase, EC 1.1.1.157, 1.1.1.35
   NAD + 4 H+ + (3S)-3-Hydroxyadipyl-CoA <=> NADH + 3-Oxoadipyl-CoA  (cytosol)
   Genes: PODO_RS19870

4. 4-hydroxy-2-oxopentanoate pyruvate-lyase (acetaldehyde-forming), EC 4.1.3.39
   Pyruvate + Acetaldehyde <=> 4-Hydroxy-2-oxovalerate  (cytosol)
   Genes: PODO_RS06280

5. L-Phenylalanine:2-oxoglutarate aminotransferase, EC 2.6.1.1, 2.6.1.5, 2.6.1.57
   2-Oxoglutarate + L-Phenylalanine <=> L-Glutamate + Phenylpyruvate  (cytosol)
   Genes: hisC

Genes: PODO_RS02700, adhE, PODO_RS19870, PODO_RS06280, hisC